Pathway: Pyruvate metabolism - Mesorhizobium sp. Pch-S
KEGG pathway mesp00620
Organism: Mesorhizobium sp. Pch-S (Prokaryotes > Bacteria > Alphaproteobacteria > Mesorhizobium)
Genes are placed on KEGG's reference pathway by orthology. The organism may not use every step.
Class: Metabolism > Carbohydrate metabolism

Pyruvate oxidation, pyruvate => acetyl-CoA (module M00307, complete in this genome)
1) Pyruvate + Thiamin diphosphate => 2-(alpha-Hydroxyethyl)thiamine diphosphate. Pyruvate + Thiamin diphosphate <=> 2-(alpha-Hydroxyethyl)thiamine diphosphate + CO2 (R00014, EC 1.2.4.1). Catalysed by pyruvate dehydrogenase E1 component subunit alpha: pdhA (C1M53_27195); pyruvate dehydrogenase E1 component subunit beta: C1M53_27200.
2) 2-(alpha-Hydroxyethyl)thiamine diphosphate + Enzyme N6-(lipoyl)lysine <=> [Dihydrolipoyllysine-residue acetyltransferase] S-acetyldihydrolipoyllysine + Thiamin diphosphate (R03270, EC 1.2.4.1). Catalysed by pyruvate dehydrogenase E1 component subunit alpha: pdhA; pyruvate dehydrogenase E1 component subunit beta: C1M53_27200.
3) [Dihydrolipoyllysine-residue acetyltransferase] S-acetyldihydrolipoyllysine <=> Acetyl-CoA + Enzyme N6-(dihydrolipoyl)lysine. Acetyl-CoA + Enzyme N6-(dihydrolipoyl)lysine <=> CoA + [Dihydrolipoyllysine-residue acetyltransferase] S-acetyldihydrolipoyllysine (R02569, EC 2.3.1.12). Catalysed by pyruvate dehydrogenase E2 component (dihydrolipoyllysine-residue acetyltransferase): C1M53_03720, C1M53_27205.
Alternative to steps 1-3: Pyruvate => Acetyl-CoA. Pyruvate + CoA + NAD+ <=> Acetyl-CoA + CO2 + NADH + H+ (R00209, EC 1.2.1.104). Catalysed by pyruvate dehydrogenase E1 component subunit alpha: pdhA; pyruvate dehydrogenase E1 component subunit beta: C1M53_27200; dihydrolipoyl dehydrogenase: lpdA (C1M53_11685), C1M53_11955, lpdA (C1M53_27215); pyruvate dehydrogenase E2 component (dihydrolipoyllysine-residue acetyltransferase): C1M53_03720, C1M53_27205.
4) Enzyme N6-(dihydrolipoyl)lysine <=> Enzyme N6-(lipoyl)lysine. Enzyme N6-(dihydrolipoyl)lysine + NAD+ <=> Enzyme N6-(lipoyl)lysine + NADH + H+ (R07618, EC 1.8.1.4). Catalysed by dihydrolipoyl dehydrogenase: lpdA, C1M53_11955.

Phosphate acetyltransferase-acetate kinase pathway, acetyl-CoA => acetate (module M00579, complete in this genome)
1) Acetyl-CoA <=> Acetyl phosphate. Acetyl-CoA + Orthophosphate <=> CoA + Acetyl phosphate (R00230, EC 2.3.1.8). Catalysed by phosphate acetyltransferase: pta (C1M53_06710).
2) Acetyl phosphate <=> Acetate. ATP + Acetate <=> ADP + Acetyl phosphate (R00315, EC 2.7.2.1). Catalysed by acetate kinase: C1M53_16080.

CAM (Crassulacean acid metabolism), dark (module M00168, complete in this genome)
1) Phosphoenolpyruvate + CO2 => Oxaloacetate. Orthophosphate + Oxaloacetate <=> H2O + Phosphoenolpyruvate + CO2 (R00345, EC 4.1.1.31). Catalysed by phosphoenolpyruvate carboxylase: C1M53_18830.
2) Oxaloacetate <=> (S)-Malate. (S)-Malate + NAD+ <=> Oxaloacetate + NADH + H+ (R00342, EC 1.1.1.37). Catalysed by malate dehydrogenase: mdh (C1M53_12010).

CAM (Crassulacean acid metabolism), light (module M00169, complete in this genome)
1) (S)-Malate <=> Pyruvate + CO2. (S)-Malate + NADP+ <=> Pyruvate + CO2 + NADPH + H+ (R00216, EC 1.1.1.40). Catalysed by malate dehydrogenase (oxaloacetate-decarboxylating)(NADP+): C1M53_11455, C1M53_28480.
2) Pyruvate <=> Phosphoenolpyruvate. ATP + Pyruvate + Orthophosphate <=> AMP + Phosphoenolpyruvate + Diphosphate (R00206, EC 2.7.9.1). Catalysed by pyruvate, orthophosphate dikinase: C1M53_01300.

Further reactions
Phosphoenolpyruvate => Pyruvate. ATP + Pyruvate <=> ADP + Phosphoenolpyruvate (R00200, EC 2.7.1.40). Catalysed by pyruvate kinase: pyk (C1M53_14420).
Acetyl phosphate => Acetate. Acetyl phosphate + H2O <=> Acetate + Orthophosphate (R00317, EC 3.6.1.7). Catalysed by acylphosphatase: C1M53_02430.
Acetate <=> Acetyl adenylate. ATP + Acetate <=> Diphosphate + Acetyl adenylate (R00316, EC 6.2.1.1). Catalysed by acetyl-CoA synthetase: acs (C1M53_12690), C1M53_16580.
Acetyl adenylate <=> Acetyl-CoA. Acetyl adenylate + CoA <=> AMP + Acetyl-CoA (R00236, EC 6.2.1.1). Catalysed by acetyl-CoA synthetase: acs, C1M53_16580.
Acetyl-CoA => Acetoacetyl-CoA. 2 Acetyl-CoA <=> CoA + Acetoacetyl-CoA (R00238, EC 2.3.1.9). Catalysed by acetyl-CoA C-acetyltransferase: C1M53_00970, C1M53_06055, C1M53_13760, C1M53_21125.
Acetyl-CoA => (S)-Malate. (S)-Malate + CoA <=> Acetyl-CoA + H2O + Glyoxylate (R00472, EC 2.3.3.9). Catalysed by malate synthase: C1M53_02120.
Acetyl-CoA => Malonyl-CoA. ATP + Acetyl-CoA + HCO3- <=> ADP + Orthophosphate + Malonyl-CoA (R00742, EC 6.4.1.2). Catalysed by acetyl-CoA carboxylase, biotin carboxylase subunit: C1M53_05045, accC (C1M53_30195); acetyl-CoA carboxylase carboxyl transferase subunit beta: C1M53_09955; acetyl-CoA carboxylase biotin carboxyl carrier protein: C1M53_05050, C1M53_30190.
Acetyl-CoA => alpha-Isopropylmalate. alpha-Isopropylmalate + CoA <=> Acetyl-CoA + 3-Methyl-2-oxobutanoic acid + H2O (R01213, EC 2.3.3.13). Catalysed by 2-isopropylmalate synthase: C1M53_00360, leuA (C1M53_19625).
(R)-Lactate => Pyruvate. (R)-Lactate + 2 Ferricytochrome c <=> Pyruvate + 2 Ferrocytochrome c + 2 H+ (R00197, EC 1.1.2.4). Catalysed by D-lactate dehydrogenase (cytochrome): C1M53_22635.
Oxaloacetate <=> Phosphoenolpyruvate. ATP + Oxaloacetate <=> ADP + Phosphoenolpyruvate + CO2 (R00341, EC 4.1.1.49). Catalysed by phosphoenolpyruvate carboxykinase (ATP): C1M53_10035.
Phosphoenolpyruvate => Pyruvate. Nucleoside triphosphate + Pyruvate <=> NDP + Phosphoenolpyruvate (R02320, EC 2.7.1.40). Catalysed by pyruvate kinase: pyk.
(S)-Malate <=> Fumarate. (S)-Malate <=> Fumarate + H2O (R01082, EC 4.2.1.2). Catalysed by fumarate hydratase, class II: fumC (C1M53_25465).
(S)-Lactate => Pyruvate. (S)-Lactate + 2 Ferricytochrome c <=> Pyruvate + 2 Ferrocytochrome c + 2 H+ (R00196, EC 1.1.2.3). Catalysed by L-lactate dehydrogenase (cytochrome): C1M53_04890, C1M53_07790.
(S)-Lactate => Acetate. (S)-Lactate + Oxygen <=> Acetate + CO2 + H2O (R00319, EC 1.13.12.4). Catalysed by lactate 2-monooxygenase: C1M53_29045.
Acetaldehyde <=> Acetate. Acetaldehyde + NAD+ + H2O <=> Acetate + NADH + H+ (R00710, EC 1.2.1.3). Catalysed by aldehyde dehydrogenase (NAD+): C1M53_03060, C1M53_05335, C1M53_21185.
Ethanol <=> Acetaldehyde. Ethanol + NAD+ <=> Acetaldehyde + NADH + H+ (R00754, EC 1.1.1.1). Catalysed by alcohol dehydrogenase: C1M53_29005; S-(hydroxymethyl)glutathione dehydrogenase / alcohol dehydrogenase: C1M53_18870; alcohol dehydrogenase, propanol-preferring: C1M53_16150, C1M53_29005.
(R)-S-Lactoylglutathione => (R)-Lactate. (R)-S-Lactoylglutathione + H2O <=> Glutathione + (R)-Lactate (R01736, EC 3.1.2.6). Catalysed by hydroxyacylglutathione hydrolase: gloB (C1M53_14190), C1M53_20195.
(R)-Lactaldehyde <=> Methylglyoxal. (R)-Lactaldehyde + NAD+ <=> Methylglyoxal + NADH + H+ (R02527, EC 1.1.1.79). Catalysed by glyoxylate/hydroxypyruvate reductase: C1M53_11220.
(R)-S-Lactoylglutathione <=> Methylglyoxal. (R)-S-Lactoylglutathione <=> Glutathione + Methylglyoxal (R02530, EC 4.4.1.5). Catalysed by lactoylglutathione lyase: C1M53_28300, gloA (C1M53_30335).

Compounds on the reference map, across all species
Pyruvate; Acetyl-CoA; Acetate; Oxaloacetate; Succinate; Formate; Thiamin diphosphate; Phosphoenolpyruvate; Malonyl-CoA; Acetaldehyde; Fumarate; (S)-Malate; (S)-Lactate; Acetyl phosphate; (R)-Lactate; Acetoacetyl-CoA; (S)-Lactaldehyde; Ethanol; Methylglyoxal; (R)-Lactaldehyde; (R)-2-Hydroxybutane-1,2,4-tricarboxylate; (R)-2-Ethylmalate; alpha-Isopropylmalate; Acetylenedicarboxylate; (R)-S-Lactoylglutathione; 2-Hydroxyethylenedicarboxylate; 2-(alpha-Hydroxyethyl)thiamine diphosphate; Acetyl adenylate; 2-Propylmalate; Enzyme N6-(lipoyl)lysine; Enzyme N6-(dihydrolipoyl)lysine; [Dihydrolipoyllysine-residue acetyltransferase] S-acetyldihydrolipoyllysine

Modules complete in this genome
Phosphate acetyltransferase-acetate kinase pathway, acetyl-CoA => acetate (M00579)
CAM (Crassulacean acid metabolism), dark (M00168)
Pyruvate oxidation, pyruvate => acetyl-CoA (M00307)
CAM (Crassulacean acid metabolism), light (M00169)

Related pathways
Glycolysis / Gluconeogenesis; Citrate cycle (TCA cycle); Fatty acid biosynthesis; Alanine, aspartate and glutamate metabolism; Glycine, serine and threonine metabolism; Valine, leucine and isoleucine biosynthesis; Lysine biosynthesis; Glyoxylate and dicarboxylate metabolism; Propanoate metabolism; Butanoate metabolism; Nicotinate and nicotinamide metabolism; Biosynthesis of enediyne antibiotics
